Glycolysis/gluconeogenesis in Streptococcus mutans TCI 191
Subsystem of AGORA2 Streptococcus mutans TCI 191, a genome-scale metabolic model of Streptococcus mutans TCI 191, version 2.01. It holds 32 reactions and 52 genes.

1. 6-phospho-beta-glucosidase (6PHBG), EC 3.2.1.86
   H2O + Salicin 6-phosphate → 2-(Hydroxymethyl)phenol + D-Glucose 6-phosphate  (cytosol)
   Genes: WP_002278658.1 or WP_032506270.1 or K9I_RS0104795 or K9I_RS0104235 or K9I_RS0106915 or WP_002266624.1
   MetaNetX MNXR68225

2. alpha-D-Glucose 6-phosphate ketol-isomerase (G6PI), EC 5.3.1.9
   D-Glucose 6-phosphate ⇌ beta-D-glucose 6-phosphate  (cytosol)
   Genes: WP_019313060.1 or K9I_RS0101245
   MetaNetX MNXR69084

3. beta-D-Glucose 6-phosphate ketol-isomerase (G6PI3), EC 5.3.1.9
   beta-D-glucose 6-phosphate ⇌ D-Fructose 6-phosphate  (cytosol)
   Genes: WP_019313060.1 or K9I_RS0101245
   MetaNetX MNXR82946

4. Phosphofructokinase (PFK), EC 2.7.1.11
   ATP + D-Fructose 6-phosphate → ADP + D-Fructose 1,6-bisphosphate + H+  (cytosol)
   Genes: K9I_RS0105205
   MetaNetX MNXR102507

5. Fructose-Bisphosphate Aldolase (FBA), EC 4.1.2.13
   D-Fructose 1,6-bisphosphate ⇌ Dihydroxyacetone phosphate + Glyceraldehyde 3-phosphate  (cytosol)
   Genes: K9I_RS0100430
   Rhea 14732; KEGG R01068; MetaNetX MNXR99459

6. Triose-Phosphate Isomerase (TPI), EC 5.3.1.1
   Dihydroxyacetone phosphate ⇌ Glyceraldehyde 3-phosphate  (cytosol)
   Genes: K9I_RS0103065
   KEGG R01015; MetaNetX MNXR104918

7. glyceraldehyde-3-phosphate dehydrogenase (NADP+) irreversible (D_GLY3PRi)
   Glyceraldehyde 3-phosphate + H2O + NADP+ → 3-Phospho-D-glycerate + 2 H+ + NADPH  (cytosol)
   Genes: K9I_RS0102925

8. Phosphoglycerate Kinase (PGK), EC 2.7.2.3
   3-Phospho-D-glycerate + ATP ⇌ 3-Phospho-D-glyceroyl phosphate + ADP  (cytosol)
   Genes: WP_002262488.1 or K9I_RS0101485
   Rhea 14804; KEGG R01512; MetaNetX MNXR102538

9. Glyceraldehyde-3-Phosphate Dehydrogenase (GAPD), EC 1.2.1.12, 1.2.1.59
   Glyceraldehyde 3-phosphate + NAD+ + phosphate ⇌ 3-Phospho-D-glyceroyl phosphate + H+ + NADH  (cytosol)
   Genes: K9I_RS0101480
   Rhea 10303; KEGG R01061; MetaNetX MNXR100040

10. D-Glyceraldehyde-3-phosphate:NADP+ oxidoreductase(phosphorylating) (GAPD_NADP), EC 1.2.1.13, 1.2.1.59
   Glyceraldehyde 3-phosphate + NADP+ + phosphate ⇌ 3-Phospho-D-glyceroyl phosphate + H+ + NADPH  (cytosol)
   Genes: K9I_RS0109230
   MetaNetX MNXR50925

11. Phosphoglycerate Mutase (PGM), EC 5.4.2.1, 5.4.2.11, 5.4.2.12
   D-Glycerate 2-phosphate ⇌ 3-Phospho-D-glycerate  (cytosol)
   Genes: WP_019313018.1 or K9I_RS0102575 or I6L88_RS03910 [WP_002262236.1] or WP_002266085.1
   Rhea 15904; KEGG R01518; MetaNetX MNXR102547

12. Fructose-Bisphosphatase (FBP), EC 3.1.3.11
   D-Fructose 1,6-bisphosphate + H2O → D-Fructose 6-phosphate + phosphate  (cytosol)
   Genes: K9I_RS0106375
   MetaNetX MNXR99465

13. Glucose-6-Phosphate Isomerase (PGI), EC 5.3.1.9
   D-Glucose 6-phosphate ⇌ D-Fructose 6-phosphate  (cytosol)
   Genes: WP_019313060.1 or K9I_RS0101245
   MetaNetX MNXR102535

14. Phosphoglucomutase (PGMT), EC 5.4.2.2, 5.4.2.5, 5.4.2.8
   D-Glucose 1-phosphate ⇌ D-Glucose 6-phosphate  (cytosol)
   Genes: K9I_RS0104680 or WP_002262263.1
   KEGG R08639; MetaNetX MNXR102548

15. Salicin 6 phosphate glucohydrolase (6PHBG2), EC 3.2.1.86
   H2O + Salicin 6-phosphate → 2-(Hydroxymethyl)phenol + beta-D-glucose 6-phosphate  (cytosol)
   Genes: (WP_032506270.1 or WP_002278658.1 or K9I_RS0104795 or K9I_RS0106915 or K9I_RS0104235 or WP_002266624.1) or (WP_032506270.1 or WP_002278658.1 or K9I_RS0104795 or K9I_RS0106915 or K9I_RS0104235 or WP_002266624.1)
   MetaNetX MNXR54928

16. Arbutin 6-phosphate glucohydrolase (AB6PGH), EC 3.2.1.86
   Arbutin 6-phosphate + H2O → D-Glucose 6-phosphate + Hydroquinone  (cytosol)
   Genes: WP_032506270.1 or K9I_RS0104795 or WP_002278658.1 or K9I_RS0104235 or K9I_RS0106915 or WP_002266624.1
   MetaNetX MNXR80352

17. Arbutin 6-phosphate glucohydrolase (AB6PGH2), EC 3.2.1.86
   Arbutin 6-phosphate + H2O → beta-D-glucose 6-phosphate + Hydroquinone  (cytosol)
   Genes: (WP_002266624.1 or K9I_RS0106915 or K9I_RS0104235 or WP_032506270.1 or WP_002278658.1 or K9I_RS0104795) or (K9I_RS0106915 or K9I_RS0104235 or WP_032506270.1 or WP_002278658.1 or K9I_RS0104795 or WP_002266624.1)
   MetaNetX MNXR79708

18. Acetyl Coenzyme A Synthetase (ACS), EC 6.2.1.1
   Acetate + ATP + CoA → Acetyl-CoA + AMP + Diphosphate  (cytosol)
   Rhea 23179; KEGG R00235; MetaNetX MNXR95413

19. pyruvate dehydrogenase (dihydrolipoamide) reversible (PDHbr), EC 2.3.1.12
   S-Acetyldihydrolipoamide + CoA ⇌ Acetyl-CoA + dihydrolipoamide  (cytosol)
   Genes: K9I_RS0106090 or K9I_RS0100560
   MetaNetX MNXR55828

20. pyruvate dehydrogenase (dihydrolipoamide dehydrogenase) (PDHc), EC 1.8.1.4
   dihydrolipoamide + NAD+ → H+ + lipoamide + NADH  (cytosol)
   Genes: K9I_RS0106105 or K9I_RS0100565
   MetaNetX MNXR55548

21. alcohol dehydrogenase (ethanol) (ALCD2x), EC 1.1.1.1, 1.1.1.71
   Ethanol + NAD+ ⇌ Acetaldehyde + H+ + NADH  (cytosol)
   Genes: (K9I_RS0100640 or K9I_RS0108075) or (K9I_RS0100640 or K9I_RS0108075)
   Rhea 25293; KEGG R00754; MetaNetX MNXR95725

22. 6-phospho-beta-glucosidase (BGLA1), EC 3.2.1.86
   6-Phospho-beta-D-glucosyl-(1,4)-D-glucose + H2O → D-Glucose 6-phosphate + D-glucose  (cytosol)
   Genes: (WP_002266624.1 or WP_032506270.1 or K9I_RS0104795 or WP_002278658.1 or K9I_RS0104235 or K9I_RS0106915) or (WP_002278658.1 or WP_032506270.1 or K9I_RS0104795 or K9I_RS0104235 or K9I_RS0106915 or WP_002266624.1)
   MetaNetX MNXR93692

23. aldose 1-epimerase (glucose), reversible (GALM1r), EC 5.1.3.3
   beta D-glucose ⇌ D-glucose  (cytosol)
   Genes: K9I_RS0107660 or I6L88_RS00900 [WP_002263678.1]
   MetaNetX MNXR93728

24. Hexokinase (D-Glucose:ATP) (HEX1), EC 2.7.1.1, 2.7.1.2
   ATP + D-glucose → ADP + D-Glucose 6-phosphate + H+  (cytosol)
   Genes: WP_002262061.1 or K9I_RS0102335
   Rhea 17828; KEGG R00299; MetaNetX MNXR100612

25. Enolase (ENO), EC 4.2.1.11
   D-Glycerate 2-phosphate ⇌ H2O + Phosphoenolpyruvate  (cytosol)
   Genes: K9I_RS0105465 or eno [WP_002263196.1]
   Rhea 10167; KEGG R00658; MetaNetX MNXR97932

26. Pyruvate Kinase (PYK), EC 2.7.1.40
   ADP + H+ + Phosphoenolpyruvate → ATP + Pyruvate  (cytosol)
   Genes: pyk [WP_002262161.1] or K9I_RS0105200
   Rhea 18160; KEGG R00200; MetaNetX MNXR103371

27. L-Lactate Dehydrogenase (LDH_L), EC 1.1.1.27
   L-lactate + NAD+ ⇌ H+ + NADH + Pyruvate  (cytosol)
   Genes: (K9I_RS0104855 or I6L88_RS03870 [WP_002262228.1]) or (I6L88_RS03870 [WP_002262228.1] or K9I_RS0104855)
   Rhea 23447; KEGG R00703; MetaNetX MNXR101040

28. fructose-1-phosphate kinase (FRUK), EC 2.7.1.56
   ATP + D-Fructose 1-phosphate → ADP + D-Fructose 1,6-bisphosphate + H+  (cytosol)
   Genes: ((K9I_RS0103755 or pfkB [WP_002263695.1] or pfkB [WP_002262019.1] or K9I_RS0100490) and (K9I_RS0106415 or WP_002262465.1 or K9I_RS0100490)) or (K9I_RS0103835 or I6L88_RS04830 [WP_002280361.1])
   MetaNetX MNXR2301

29. glucose-1-phosphate adenylyltransferase (GLGC), EC 2.7.7.27
   ATP + D-Glucose 1-phosphate + H+ → ADP alpha-D-glucoside(2-) + Diphosphate  (cytosol)
   Genes: (K9I_RS0106620 or I6L88_RS02030 [WP_002262950.1]) and K9I_RS0106615
   MetaNetX MNXR33815

30. ATPD-glucose 6-phosphotransferase (HEXb), EC 2.7.1.1
   ATP + beta D-glucose → ADP + beta-D-glucose 6-phosphate + H+  (cytosol)
   Genes: WP_002262061.1 or K9I_RS0102335
   MetaNetX MNXR5673

31. Phosphoenolpyruvate Carboxykinase (GTP) (PEPCK), EC 4.1.1.32
   GTP + Oxaloacetate → CO2 + GDP + Phosphoenolpyruvate  (cytosol)
   Genes: coaC [WP_002262265.1] or K9I_RS0104670
   MetaNetX MNXR69652

32. Phosphofructokinase (PFK_2), EC 2.7.1.11
   ATP + D-Tagatose 6-phosphate → ADP + H+ + D-Tagatose 1,6-biphosphate  (cytosol)
   Genes: ((K9I_RS0100490 or WP_002262465.1 or K9I_RS0106415) and (K9I_RS0103755 or pfkB [WP_002263695.1] or pfkB [WP_002262019.1] or K9I_RS0100490)) or K9I_RS0105205 or WP_002278407.1 or (K9I_RS0103835 or I6L88_RS04830 [WP_002280361.1])
   MetaNetX MNXR4173